Cardiolipin Biosynthesis CL(i-15:0/17:0/i-18:0/25:0) (PW323480)

Organism: Mus musculus
Category: Metabolic
Propagated by homology from PW239497

Summary
Cardiolipin (CL) is an important component of the inner mitochondrial membrane where it constitutes about 20% of the total lipid composition. It is essential for the optimal function of numerous enzymes that are involved in mitochondrial energy metabolism (Wikipedia). Cardiolipin biosynthesis occurs mainly in the mitochondria, but there also exists an alternative synthesis route for CDP-diacylglycerol that takes place in the endoplasmic reticulum. This second route may supplement this pathway. All membrane-localized enzymes are coloured dark green in the image. First, dihydroxyacetone phosphate (or glycerone phosphate) from glycolysis is used by the cytosolic enzyme glycerol-3-phosphate dehydrogenase [NAD(+)] to synthesize sn-glycerol 3-phosphate. Second, the mitochondrial outer membrane enzyme glycerol-3-phosphate acyltransferase esterifies an acyl-group to the sn-1 position of sn-glycerol 3-phosphate to form 1-acyl-sn-glycerol 3-phosphate (lysophosphatidic acid or LPA). Third, the enzyme 1-acyl-sn-glycerol-3-phosphate acyltransferase converts LPA into phosphatidic acid (PA or 1,2-diacyl-sn-glycerol 3-phosphate) by esterifying an acyl-group to the sn-2 position of the glycerol backbone. PA is then transferred to the inner mitochondrial membrane to continue cardiolipin synthesis. Fourth, magnesium-dependent phosphatidate cytidylyltransferase catalyzes the conversion of PA into CDP-diacylglycerol. Fifth, CDP-diacylglycerol--glycerol-3-phosphate 3-phosphatidyltransferase synthesizes phosphatidylglycerophosphate (PGP). Sixth, phosphatidylglycerophosphatase and protein-tyrosine phosphatase dephosphorylates PGP to form phosphatidylglycerol (PG). Last, cardiolipin synthase catalyzes the synthesis of cardiolipin by transferring a phosphatidyl group from a second CDP-diacylglycerol to PG. It requires a divalent metal cation cofactor.

Proteins
Glycerol-3-phosphate dehydrogenase [NAD(+)], cytoplasmic (Gpd1, P13707); Glycerol-3-phosphate dehydrogenase [NAD(+)], cytoplasmic (Gpd1, Q5DTS5); 1-Acyl-sn-glycerol-3-phosphate acyltransferase epsilon (Agpat5, Q9D1E8); 1-acyl-sn-glycerol-3-phosphate acyltransferase epsilon (Agpat5, Q8CGN6); Phosphatidate cytidylyltransferase 2 (Cds2, Q99L43); Phosphatidate cytidylyltransferase 2 (Cds2, Q6NSU1); CDP-diacylglycerol--glycerol-3-phosphate 3-phosphatidyltransferase, mitochondrial (Pgs1, Q8BHF7); CDP-diacylglycerol--glycerol-3-phosphate 3-phosphatidyltransferase, mitochondrial (Pgs1, Q8R4R7); Phosphatidylglycerophosphatase and protein-tyrosine phosphatase 1 (Ptpmt1, Q66GT5); Phosphatidylglycerophosphatase and protein-tyrosine phosphatase 1 (Ptpmt1, Q9D622); Glycerol-3-phosphate acyltransferase; Cardiolipin synthase

Genes in the diagram
Gpam, Crls1

Metabolites
Coenzyme A; Cytidine monophosphate; Cytidine triphosphate; Dihydroxyacetone phosphate; Glycerol 3-phosphate; Heptadecanoyl-CoA; Hydrogen Ion; Isopentadecanoyl-CoA; LysoPA(i-15:0/0:0); NAD; NADH; PG(16:0/16:0); Phosphate; Pyrophosphate; Water

Reactions among these elements
1. Dihydroxyacetone phosphate + NADH => Glycerol 3-phosphate + NAD; catalysed by Glycerol-3-phosphate dehydrogenase [NAD(+)], cytoplasmic (Gpd1)
2. Isopentadecanoyl-CoA + Glycerol 3-phosphate => Coenzyme A + LysoPA(i-15:0/0:0); catalysed by Glycerol-3-phosphate acyltransferase